ansatrienin biosynthesis in an organism or community that the file does not name
Subsystem of SGB_006 (petemeng/metagenomics-best-practices), a genome-scale metabolic model of an organism or community that the file does not name. It holds 6 reactions and 4 genes.

reaction | equation | compartment | EC | gene rule | PMID
alanine racemase | L-Alanine <-> D-Alanine | cytosol | 5.1.1.10, 5.1.1.1 | SGB_006__k141_34808_3 or SGB_006__k141_43602_2 or SGB_006__k141_53070_2 or SGB_006__k141_57235_3 | -
glutamine racemase | L-Glutamine <-> D-Glutamine | cytosol | 5.1.1.10, 5.1.1.1 | SGB_006__k141_34808_3 or SGB_006__k141_43602_2 or SGB_006__k141_53070_2 or SGB_006__k141_57235_3 | -
serine racemase | L-Serine <-> D-Serine | cytosol | 5.1.1.10, 5.1.1.1 | SGB_006__k141_34808_3 or SGB_006__k141_43602_2 or SGB_006__k141_53070_2 or SGB_006__k141_57235_3 | -
ornithine racemase | Ornithine <-> D-Ornithine | cytosol | 5.1.1.10, 5.1.1.1 | SGB_006__k141_34808_3 or SGB_006__k141_43602_2 or SGB_006__k141_53070_2 or SGB_006__k141_57235_3 | -
2-Amino-3-mercaptopropionic acid racemase | L-Cysteine <-> D-Cysteine | cytosol | 5.1.1.10, 5.1.1.1 | SGB_006__k141_34808_3 or SGB_006__k141_43602_2 or SGB_006__k141_53070_2 or SGB_006__k141_57235_3 | -
amino-acid racemase | L-Amino acid <-> D-Amino acid | cytosol | 5.1.1.10, 5.1.1.1 | SGB_006__k141_34808_3 or SGB_006__k141_43602_2 or SGB_006__k141_53070_2 or SGB_006__k141_57235_3 | -